One subsystem of KBase model GCF_001553605.1, a genome-scale metabolic model of Desulfovibrio fairfieldensis: 5 reactions and 5 genes.
The model file names no subsystems; reactions are grouped by the subsystem or pathway that their identifiers have in BiGG, VMH, KEGG or MetaCyc, so a group may be only a fragment of its pathway.

reaction | equation | compartment | EC | gene rule | PMID
Biotin synthase | S-Adenosyl-L-methionine + S + Dethiobiotin → L-Methionine + H+ + BIOT + 5'-Deoxyadenosine | cytosol | 2.8.1.6 | AXF13_RS07235 | -
2C-methyl-D-erythritol 2,4 cyclodiphosphate dehydratase | NADH + H+ + 2-C-methyl-D-erythritol2-4-cyclodiphosphate → H2O + NAD + 1-Hydroxy-2-methyl-2-butenyl 4-diphosphate | cytosol | - | AXF13_RS05770 | -
thiazole phosphate synthesis | ATP + L-Tyrosine + L-Cysteine + 1-deoxy-D-xylulose5-phosphate → H2O + CO2 + PPi + AMP + L-Alanine + 2 H+ + 4-Methyl-5--2-phosphoethyl-thiazole + 4-Hydroxy-benzylalcohol | cytosol | - | AXF13_RS14695 and AXF13_RS14710 | -
Cobalt-precorrin-2 C(20)-methyltransferase | S-Adenosyl-L-methionine + 2 H+ + Cobalt-precorrin 2 ⇌ S-Adenosyl-homocysteine + Cobalt-precorrin 3 | cytosol | 2.1.1.151 | AXF13_RS08840 | -
S-adenosylmethione:2-demethylmenaquinone methyltransferase | S-Adenosyl-L-methionine + 2-Demethylmenaquinone 8 → S-Adenosyl-homocysteine + H+ + Menaquinone 8 | cytosol | - | - | -

Genes: AXF13_RS07235, AXF13_RS05770, AXF13_RS14695, AXF13_RS14710, AXF13_RS08840

Subsystem: Cofactor and Prosthetic Group Biosynthesis